AGORA2 Citrobacter freundii str ballerup 7851 39: Naphthalene degradation
Organism: Citrobacter freundii str ballerup 7851 39
5 reactions and 5 genes.

1. salicylate,NADH:oxygen oxidoreductase (HSNOOX), EC 1.14.13.1
   4-Hydroxymethylsalicylate + 2 H+ + NADH + O2 → 4-Hydroxymethylcatechol + CO2 + H2O + NAD+  (cytosol)
   Genes: WP_019077219.1

2. salicylate,NADH:oxygen oxidoreductase (MCREAOOX), EC 1.14.13.1
   2 H+ + m-Cresotic acid + NADH + O2 → 4-Methylcatechol + CO2 + H2O + NAD+  (cytosol)
   Genes: WP_019077219.1

3. Spore photoproduct lyase (EC 4.1.99.-) (NP2MSUCCS)
   2-Methylnaphthalene + Fumarate → Naphthyl-2-methyl-succinic acid  (cytosol)
   Genes: WP_016154529.1

4. Acetyl-CoA:acetoacetyl-CoA transferase, alpha subunit (EC 2.8.3.8) (SNCOAT), EC 2.8.3.-
   Naphthyl-2-methyl-succinic acid + Succinyl-CoA ⇌ Naphthyl-2-methyl-succinyl-CoA + Succinate  (cytosol)
   Genes: (CFB_RS11045 or CFB_RS05705) and (CFB_RS05705 or CFB_RS11050)

5. salicylate,NADH:oxygen oxidoreductase (SNOOX), EC 1.14.13.1
   3-Methylsalicylate + 2 H+ + NADH + O2 → 3-Methylcatechol + CO2 + H2O + NAD+  (cytosol)
   Genes: WP_019077219.1

Genes: WP_019077219.1, WP_016154529.1, CFB_RS11045, CFB_RS05705, CFB_RS11050